4-nitrophenol degradation I in an organism or community that the file does not name
Subsystem of Rectum.out.p_ctg.gfa.seq.fa.len.circular.fa.090 (ParkinsonLab/ChickenGIT_modeling), a genome-scale metabolic model of an organism or community that the file does not name. It holds 4 reactions and 1 gene.

1. 4-Hydroxymuconic-semialdehyde:NAD+ oxidoreductase, EC 1.2.1.61
   H2O + NAD + 4-Hydroxymuconic semialdehyde => 2 H+ + NADH + Maleylacetate  (cytosol)
   Genes: Rectum_out_p_ctg_gfa_seq_fa_len_circular_923390_924805

2. 3-oxoadipate:NAD+ oxidoreductase, EC 1.3.1.32
   H+ + NADH + Maleylacetate => NAD + 3-Oxoadipate  (cytosol)
   Genes: Rectum_out_p_ctg_gfa_seq_fa_len_circular_923390_924805

3. 3-oxoadipate:NADP+ oxidoreductase, EC 1.3.1.32
   H+ + NADPH + Maleylacetate => NADP + 3-Oxoadipate  (cytosol)
   Genes: Rectum_out_p_ctg_gfa_seq_fa_len_circular_923390_924805

4. maleylacetate reductase, EC 1.3.1.32
   H+ + NADH + 5-Methylmaleylacetate => NAD + 2-Methyl-3-oxoadipate  (cytosol)
   Genes: Rectum_out_p_ctg_gfa_seq_fa_len_circular_923390_924805